Ubiquinone and other terpenoid-quinone biosynthesis in Octadecabacter arcticus 238
Subsystem of KBase model GCF_000155735.2, a genome-scale metabolic model of Octadecabacter arcticus 238. It holds 14 reactions and 10 genes.
The model file names no subsystems; reactions are grouped by the subsystem or pathway that their identifiers have in BiGG, VMH, KEGG or MetaCyc, so a group may be only a fragment of its pathway.

1. L-Tyrosine:2-oxoglutarate aminotransferase, EC 2.6.1.1, 2.6.1.5, 2.6.1.57
   2-Oxoglutarate + L-Tyrosine <-> L-Glutamate + p-hydroxyphenylpyruvate  (cytosol)
   Genes: (OA238_RS22610 and OA238_RS03525 and OA238_RS00830 and OA238_RS12270) or (OA238_RS05240 and OA238_RS02780)
   KEGG R00734

2. rxn03397_c0, EC 2.1.1.201
   S-Adenosyl-L-methionine + 2-Octaprenyl-6-methoxy-1,4-benzoquinone -> S-Adenosyl-homocysteine + H+ + 2-Octaprenyl-3-methyl-6-methoxy-1,4-benzoquinone  (cytosol)
   KEGG R04990

3. 3-demethylubiquinone-9 3-o-methyltransferase, EC 2.1.1.64
   S-Adenosyl-L-methionine + 2-Octaprenyl-3-methyl-5-hydroxy-6-methoxy-1,4-benzoquinone <-> S-Adenosyl-homocysteine + H+ + Ubiquinone-8  (cytosol)
   Genes: OA238_RS24595
   KEGG R05614

4. S-adenosyl-L-methionine:3-(all-trans-octaprenyl)benzene-1,2-diol 2-O-methyltransferase, EC 2.1.1.222
   S-Adenosyl-L-methionine + 2-Octaprenyl-6-hydroxyphenol <-> S-Adenosyl-homocysteine + H+ + 2-Octaprenyl-6-methoxyphenol  (cytosol)
   Genes: OA238_RS24595
   KEGG R04988

5. 2-Octaprenyl-3-methyl-6-methoxy-1,4-benzoquinone ,NADPH2:oxygen oxidoreductase, EC 1.14.13.-
   NADPH + O2 + H+ + 2-Octaprenyl-3-methyl-6-methoxy-1,4-benzoquinone -> H2O + NADP + 2-Octaprenyl-3-methyl-5-hydroxy-6-methoxy-1,4-benzoquinone  (cytosol)
   Genes: OA238_RS03350
   KEGG R06146

6. chorismate pyruvate-lyase (4-hydroxybenzoate-forming), EC 4.1.3.40
   Chorismate -> Pyruvate + 4-Hydroxybenzoate  (cytosol)
   KEGG R01302

7. solanesyl-diphosphate:4-hydroxybenzoate nonaprenyltransferase, EC 2.5.1.39
   4-Hydroxybenzoate + Solanesyl diphosphate <-> PPi + H+ + Nonaprenyl-4-hydroxybenzoate  (cytosol)
   Genes: OA238_RS20585
   KEGG R07273

8. all-trans-octaprenyl-diphosphate:4-hydroxybenzoate 3-octaprenyltransferase, EC 2.5.1.-, 2.5.1.39
   4-Hydroxybenzoate + Farnesylfarnesylgeraniol -> PPi + H+ + 3-Octaprenyl-4-hydroxybenzoate  (cytosol)
   Genes: OA238_RS20585
   KEGG R05615

9. 3-octaprenyl-4-hydroxybenzoate carboxy-lyase, EC 4.1.1.-
   H+ + 3-Octaprenyl-4-hydroxybenzoate -> CO2 + 2-Octaprenylphenol  (cytosol)
   KEGG R04986

10. rxn03394, EC 1.14.13.-
   NADPH + O2 + H+ + 2-Octaprenylphenol -> H2O + NADP + 2-Octaprenyl-6-hydroxyphenol  (cytosol)
   Genes: OA238_RS26900
   KEGG R04987

11. (1R,6R)-6-hydroxy-2-succinylcyclohexa-2,4-diene-1-carboxylate hydrolyase (2-succinylbenzoate-forming), EC 4.2.1.113
   SHCHC -> H2O + Succinylbenzoate  (cytosol)
   KEGG R04031

12. O-Succinylbenzoate:CoA ligase (AMP-forming), EC 6.2.1.26
   ATP + CoA + Succinylbenzoate -> PPi + AMP + H+ + Succinylbenzoyl-CoA  (cytosol)
   KEGG R04030

13. O-Succinylbenzoyl-CoA 1,4-dihydroxy-2-naphthoate-lyase, EC 4.1.3.36
   Succinylbenzoyl-CoA -> CoA + 1-4-Dihydroxy-2-naphthoate  (cytosol)
   KEGG R04150

14. Chorismate hydroxymutase, EC 5.4.4.2, 5.4.99.6
   Chorismate -> Isochorismate  (cytosol)
   KEGG R01717

Genes: OA238_RS24595, OA238_RS20585, OA238_RS22610, OA238_RS03525, OA238_RS00830, OA238_RS12270, OA238_RS05240, OA238_RS02780, OA238_RS03350, OA238_RS26900